# Arginine and proline metabolism - Pyrococcus furiosus COM1
KEGG pathway pfi00330
Organism: Pyrococcus furiosus COM1 (Prokaryotes > Archaea > Methanobacteriota > Pyrococcus)
Genes are placed on KEGG's reference pathway by orthology. The organism may not use every step.
Class: Metabolism > Amino acid metabolism

Polyamine biosynthesis, arginine => agmatine => putrescine => spermidine (module M00133, complete in this genome)
1) L-Arginine => Agmatine. L-Arginine <=> Agmatine + CO2 (R00566, EC 4.1.1.19). Catalysed by arginine decarboxylase: PFC_10490.
2) Agmatine => Putrescine. Agmatine + H2O <=> Putrescine + Urea (R01157, EC 3.5.3.11). Catalysed by agmatinase: PFC_01615, PFC_08795.
3) New starting compound: S-Adenosyl-L-methionine => S-Adenosylmethioninamine. S-Adenosyl-L-methionine + H+ <=> S-Adenosylmethioninamine + CO2 (R00178, EC 4.1.1.50). Catalysed by S-adenosylmethionine decarboxylase: PFC_08930.
4) S-Adenosylmethioninamine + Putrescine => Spermidine. S-Adenosylmethioninamine + Putrescine <=> 5'-Methylthioadenosine + Spermidine (R01920, EC 2.5.1.16). Catalysed by spermidine synthase: PFC_07565.

Further reactions
  (S)-1-Pyrroline-5-carboxylate <=> L-Proline. L-Proline + NADP+ <=> (S)-1-Pyrroline-5-carboxylate + NADPH + H+ (R01251, EC 1.5.1.2). Catalysed by pyrroline-5-carboxylate reductase: PFC_10030.
  (S)-1-Pyrroline-5-carboxylate <=> L-Proline. L-Proline + NAD+ <=> (S)-1-Pyrroline-5-carboxylate + NADH + H+ (R01248, EC 1.5.1.2). Catalysed by pyrroline-5-carboxylate reductase: PFC_10030.
  4-Guanidinobutanamide => 4-Guanidinobutanoate. 4-Guanidinobutanamide + H2O <=> 4-Guanidinobutanoate + Ammonia (R03180, EC 3.5.1.4). Catalysed by amidase: PFC_04720.
  N1-(3-Aminopropyl)agmatine => Urea + Spermidine. N1-(3-Aminopropyl)agmatine + H2O <=> Spermidine + Urea (R10347, EC 3.5.3.24). Catalysed by N1-aminopropylagmatine ureohydrolase: PFC_08795.
  L-1-Pyrroline-3-hydroxy-5-carboxylate => Hydroxyproline. Hydroxyproline + NAD+ <=> L-1-Pyrroline-3-hydroxy-5-carboxylate + NADH + H+ (R03291, EC 1.5.1.2). Catalysed by pyrroline-5-carboxylate reductase: PFC_10030.
  L-1-Pyrroline-3-hydroxy-5-carboxylate => Hydroxyproline. Hydroxyproline + NADP+ <=> L-1-Pyrroline-3-hydroxy-5-carboxylate + NADPH + H+ (R03293, EC 1.5.1.2). Catalysed by pyrroline-5-carboxylate reductase: PFC_10030.
  L-erythro-4-Hydroxyglutamate => (4R)-4-Hydroxy-2-oxoglutarate. L-erythro-4-Hydroxyglutamate + 2-Oxoglutarate <=> (4R)-4-Hydroxy-2-oxoglutarate + L-Glutamate (R05052, EC 2.6.1.1). Catalysed by aspartate aminotransferase: PFC_10095, PFC_01730.

Modules complete in this genome
  Polyamine biosynthesis, arginine => agmatine => putrescine => spermidine (M00133)
